One subsystem of blankName (saracardoso/Metabolic_Models), a genome-scale metabolic model of Homo sapiens: 62 reactions and 71 genes.

reaction | equation | compartment | EC | gene rule | PMID
MAR02029 | 2 H+ + O2 + testosterone → 19-hydroxytestosterone + H2O | cytosol | 1.14.14.1 | CYP3A43 or CYP2D6 or CYP3A5 or CYP2C18 or CYP2E1 or CYP2J2 or CYP19A1 or CYP1B1 or CYP2C9 or CYP2C8 or CYP1A1 or CYP1A2 or CYP4B1 or CYP2U1 or CYP3A4 or CYP3A7 or CYP2C19 or CYP2S1 or CYP4F11 or CYP4Z1 or CYP4F12 or CYP4X1 or CYP4F8 or CYP2B6 or CYP2F1 or CYP2A13 or CYP2A7 or CYP2A6 or CYP3A7-CYP3A51P | -
MAR02030 | 19-hydroxytestosterone + 2 H+ + O2 → 19-oxo-testosterone + 2 H2O | cytosol | 1.14.14.1 | CYP3A43 or CYP2D6 or CYP3A5 or CYP2C18 or CYP2E1 or CYP2J2 or CYP19A1 or CYP1B1 or CYP2C9 or CYP2C8 or CYP1A1 or CYP1A2 or CYP4B1 or CYP2U1 or CYP3A4 or CYP3A7 or CYP2C19 or CYP2S1 or CYP4F11 or CYP4Z1 or CYP4F12 or CYP4X1 or CYP4F8 or CYP2B6 or CYP2F1 or CYP2A13 or CYP2A7 or CYP2A6 or CYP3A7-CYP3A51P | -
MAR02031 | 19-oxo-testosterone + NADPH + O2 → estradiol-17beta + formate + H2O + NADP+ | cytosol | 1.14.14.1 | CYP3A43 or CYP2D6 or CYP3A5 or CYP2C18 or CYP2E1 or CYP2J2 or CYP19A1 or CYP1B1 or CYP2C9 or CYP2C8 or CYP1A1 or CYP1A2 or CYP4B1 or CYP2U1 or CYP3A4 or CYP3A7 or CYP2C19 or CYP2S1 or CYP4F11 or CYP4Z1 or CYP4F12 or CYP4X1 or CYP4F8 or CYP2B6 or CYP2F1 or CYP2A13 or CYP2A7 or CYP2A6 or CYP3A7-CYP3A51P | -
MAR02042 | estradiol-17beta + H+ + NADPH + O2 → 2-hydroxyestradiol-17beta + H2O + NADP+ | cytosol | 1.14.14.1 | CYP3A43 or CYP2D6 or CYP3A5 or CYP2C18 or CYP2E1 or CYP2J2 or CYP19A1 or CYP1B1 or CYP2C9 or CYP2C8 or CYP1A1 or CYP1A2 or CYP4B1 or CYP2U1 or CYP3A4 or CYP3A7 or CYP2C19 or CYP2S1 or CYP4F11 or CYP4Z1 or CYP4F12 or CYP4X1 or CYP4F8 or CYP2B6 or CYP2F1 or CYP2A13 or CYP2A7 or CYP2A6 | 9380738
MAR02044 | 2-hydroxy-3-methoxy-17beta-estradiol + H+ + SAH ⇌ 2-hydroxyestradiol-17beta + SAM | cytosol | 2.1.1.6 | COMT or LRRC51 or TOMT | 9380738, 11559542, 9380738, 11559542, 11559542, 9380738, 9380738, 11559542
MAR02045 | 2-hydroxyestradiol-17beta + SAM ⇌ 2-methoxyestradiol-17beta + H+ + SAH | cytosol | 2.1.1.6 | COMT or LRRC51 or TOMT | 11559542
MAR02099 | 17beta-estradiol-2,3-semiquinone + 2 H2O ⇌ 2-hydroxyestradiol-17beta + H+ + H2O2 | cytosol | 1.11.1.7, 1.11.1.8, 1.11.2.2 | MPO or TPO or PRDX6 or EPX or LPO | -
MAR02046 | estradiol-17beta + H+ + NADPH + O2 → 4-hydroxy-17beta-estradiol + H2O + NADP+ | cytosol | 1.14.13.67 | CYP3A4 | 1449532, 9380738, 9380738, 1449532, 1449532, 9380738, 9380738, 1449532
MAR02048 | 4-hydroxy-17beta-estradiol + SAM ⇌ 4-methoxy-17beta-estradiol + H+ + SAH | cytosol | 2.1.1.6 | COMT or LRRC51 or TOMT | 9380738, 11559542, 11559542, 11559542, 11559542, 9380738, 9380738, 9380738
MAR02088 | 17beta-estradiol-3,4-semiquinone + 2 H2O ⇌ 4-hydroxy-17beta-estradiol + H2O2 | cytosol | 1.11.1.7, 1.11.1.8, 1.11.2.2 | MPO or TPO or PRDX6 or EPX or LPO | -
MAR02032 | 4-androstene-3,17-dione + 2 H+ + O2 → 19-hydroxyandrostenedione + H2O | cytosol | 1.14.14.1 | CYP3A43 or CYP2D6 or CYP3A5 or CYP2C18 or CYP2E1 or CYP2J2 or CYP19A1 or CYP1B1 or CYP2C9 or CYP2C8 or CYP1A1 or CYP1A2 or CYP4B1 or CYP2U1 or CYP3A4 or CYP3A7 or CYP2C19 or CYP2S1 or CYP4F11 or CYP4Z1 or CYP4F12 or CYP4X1 or CYP4F8 or CYP2B6 or CYP2F1 or CYP2A13 or CYP2A7 or CYP2A6 or CYP3A7-CYP3A51P | -
MAR02033 | 19-hydroxyandrostenedione + 2 H+ + O2 → 19-oxoandrostenedione + 2 H2O | cytosol | 1.14.14.1 | CYP3A43 or CYP2D6 or CYP3A5 or CYP2C18 or CYP2E1 or CYP2J2 or CYP19A1 or CYP1B1 or CYP2C9 or CYP2C8 or CYP1A1 or CYP1A2 or CYP4B1 or CYP2U1 or CYP3A4 or CYP3A7 or CYP2C19 or CYP2S1 or CYP4F11 or CYP4Z1 or CYP4F12 or CYP4X1 or CYP4F8 or CYP2B6 or CYP2F1 or CYP2A13 or CYP2A7 or CYP2A6 or CYP3A7-CYP3A51P | -
MAR02034 | 19-oxoandrostenedione + NADPH + O2 → estrone + formate + H2O + NADP+ | cytosol | 1.14.14.1 | CYP3A43 or CYP2D6 or CYP3A5 or CYP2C18 or CYP2E1 or CYP2J2 or CYP19A1 or CYP1B1 or CYP2C9 or CYP2C8 or CYP1A1 or CYP1A2 or CYP4B1 or CYP2U1 or CYP3A4 or CYP3A7 or CYP2C19 or CYP2S1 or CYP4F11 or CYP4Z1 or CYP4F12 or CYP4X1 or CYP4F8 or CYP2B6 or CYP2F1 or CYP2A13 or CYP2A7 or CYP2A6 or CYP3A7-CYP3A51P | -
MAR02036 | estrone + H+ + NADPH → estradiol-17beta + NADP+ | cytosol | 1.1.1.62 | HSD17B6 or HSD17B2 or HSD17B1 or HSD17B7 or HSD17B12 or HSD17B11 or HSD17B8 | 19027824 Closed in the default model.
MAR02037 | estrone + PAPS → estrone 3-sulfate + H+ + PAP | cytosol | 2.8.2.4 | SULT1E1 or SULT1A1 or SULT1A3 | - Closed in the default model.
MAR02038 | estrone 3-sulfate + H2O → estrone + H+ + sulfate | cytosol | 3.1.6.1, 3.1.6.2 | ARSD or STS or ARSL | -
MAR02049 | estrone + H+ + NADPH + O2 → 4-hydroxyestrone + H2O + NADP+ | cytosol | 1.14.13.67 | CYP3A4 | 9380738, 1449532, 9380738, 9380738, 9380738, 1449532, 1449532, 1449532
MAR02052 | 4-hydroxyestrone + SAM ⇌ 4-methoxyestrone + H+ + SAH | cytosol | 2.1.1.6 | COMT or LRRC51 or TOMT | 9380738, 11559542, 11559542, 11559542, 9380738, 11559542, 9380738, 9380738
MAR02076 | 4-hydroxyestrone + H+ + H2O2 ⇌ estrone-3,4-semiquinone + 2 H2O | cytosol | 1.11.1.7, 1.11.1.8, 1.11.2.2 | MPO or TPO or PRDX6 or EPX or LPO | -
MAR02079 | estrone-3,4-semiquinone + O2 → estrone-3,4-quinone + H+ + O2- | cytosol | - | - | 9380738, 9380738, 9380738
MAR02083 | 4-hydroxyestrone-2-S-glutathione ⇌ estrone-3,4-quinone + GSH | cytosol | 2.5.1.18 | MGST1 or GSTO2 or GSTP1 or MGST2 or GSTT2 or GSTZ1 or GSTT2B or GSTM1 or GSTM5 or GSTM3 or MGST3 or GSTO1 or HPGDS or GSTM4 or GSTA4 or GSTA3 or GSTA5 or GSTK1 or GSTM2 or GSTA1 or GSTA2 | 9380738, 12119004, 12119004, 12119004, 9380738, 12119004, 9380738, 9380738
MAR02068 | 2-hydroxyestrone-1-S-glutathione ⇌ estrone-2,3-quinone + GSH | cytosol | 2.5.1.18 | MGST1 or GSTO2 or GSTP1 or MGST2 or GSTT2 or GSTZ1 or GSTT2B or GSTM1 or GSTM5 or GSTM3 or MGST3 or GSTO1 or HPGDS or GSTM4 or GSTA4 or GSTA3 or GSTA5 or GSTK1 or GSTM2 or GSTA1 or GSTA2 | 9380738, 12119004, 12119004, 12119004, 12119004, 9380738, 9380738, 9380738
MAR02072 | 2-hydroxyestrone-4-S-glutathione ⇌ estrone-2,3-quinone + GSH | cytosol | 2.5.1.18 | MGST1 or GSTO2 or GSTP1 or MGST2 or GSTT2 or GSTZ1 or GSTT2B or GSTM1 or GSTM5 or GSTM3 or MGST3 or GSTO1 or HPGDS or GSTM4 or GSTA4 or GSTA3 or GSTA5 or GSTK1 or GSTM2 or GSTA1 or GSTA2 | 9380738
MAR02095 | 17beta-estradiol-3,4-quinone + GSH ⇌ 4-hydroxy-17beta-estradiol-2-S-glutathione | cytosol | 2.5.1.18 | MGST1 or GSTO2 or GSTP1 or MGST2 or GSTT2 or GSTZ1 or GSTT2B or GSTM1 or GSTM5 or GSTM3 or MGST3 or GSTO1 or HPGDS or GSTM4 or GSTA4 or GSTA3 or GSTA5 or GSTK1 or GSTM2 or GSTA1 or GSTA2 | 12119004, 9380738, 9380738, 12119004, 9380738, 12119004, 9380738, 12119004
MAR02106 | 17beta-estradiol-2,3-quinone + GSH ⇌ 2-hydroxy-17beta-estradiol-4-S-glutathione | cytosol | 2.5.1.18 | MGST1 or GSTO2 or GSTP1 or MGST2 or GSTT2 or GSTZ1 or GSTT2B or GSTM1 or GSTM5 or GSTM3 or MGST3 or GSTO1 or HPGDS or GSTM4 or GSTA4 or GSTA3 or GSTA5 or GSTK1 or GSTM2 or GSTA1 or GSTA2 | 9705753
MAR02110 | 17beta-estradiol-2,3-quinone + GSH ⇌ 2-hydroxy-17beta-estradiol-1-S-glutathione | cytosol | 2.5.1.18 | MGST1 or GSTO2 or GSTP1 or MGST2 or GSTT2 or GSTZ1 or GSTT2B or GSTM1 or GSTM5 or GSTM3 or MGST3 or GSTO1 or HPGDS or GSTM4 or GSTA4 or GSTA3 or GSTA5 or GSTK1 or GSTM2 or GSTA1 or GSTA2 | 9380738
MAR02053 | estrone + H+ + NADPH + O2 → 16alpha-hydroxyestrone + H2O + NADP+ | cytosol | 1.14.14.1 | CYP3A43 or CYP2D6 or CYP3A5 or CYP2C18 or CYP2E1 or CYP2J2 or CYP19A1 or CYP1B1 or CYP2C9 or CYP2C8 or CYP1A1 or CYP1A2 or CYP4B1 or CYP2U1 or CYP3A4 or CYP3A7 or CYP2C19 or CYP2S1 or CYP4F11 or CYP4Z1 or CYP4F12 or CYP4X1 or CYP4F8 or CYP2B6 or CYP2F1 or CYP2A13 or CYP2A7 or CYP2A6 | 12038704, 10337002 Closed in the default model.
MAR02055 | estrone + H+ + NADPH + O2 → 2-hydroxyestrone + H2O + NADP+ | cytosol | 1.14.13.67 | CYP3A4 | 9380738, 1449532, 9380738, 1449532, 9380738, 1449532, 9380738, 1449532
MAR02058 | 2-hydroxyestrone + SAM ⇌ 2-methoxyestrone + H+ + SAH | cytosol | 2.1.1.6 | COMT or LRRC51 or TOMT | 11559542, 9380738, 11559542, 9380738, 9380738, 11559542, 11559542, 9380738
MAR02060 | 2-hydroxy-3-methoxyestrone + H+ + SAH ⇌ 2-hydroxyestrone + SAM | cytosol | 2.1.1.6 | COMT or LRRC51 or TOMT | 9380738, 9380738, 11559542, 11559542, 9380738, 9380738, 11559542, 11559542
MAR02061 | 2-hydroxyestrone + H+ + H2O2 ⇌ estrone-2,3-semiquinone + 2 H2O | cytosol | 1.11.1.7, 1.11.1.8, 1.11.2.2 | MPO or TPO or PRDX6 or EPX or LPO | -
MAR02064 | estrone-2,3-semiquinone + O2 → estrone-2,3-quinone + H+ + O2- | cytosol | - | - | 9380738, 9380738, 9380738
MAR02043 | estradiol-17beta + H+ + NADPH + O2 → 2-hydroxyestradiol-17beta + H2O + NADP+ | endoplasmic reticulum | 1.14.14.1 | CYP3A43 or CYP2D6 or CYP3A5 or CYP2C18 or CYP2E1 or CYP2J2 or CYP19A1 or CYP1B1 or CYP2C9 or CYP2C8 or CYP1A1 or CYP1A2 or CYP4B1 or CYP2U1 or CYP3A4 or CYP3A7 or CYP2C19 or CYP2S1 or CYP4F11 or CYP4Z1 or CYP4F12 or CYP4X1 or CYP4F8 or CYP2B6 or CYP2F1 or CYP2A13 or CYP2A7 or CYP2A6 | 9380738
MAR02047 | estradiol-17beta + H+ + NADPH + O2 → 4-hydroxy-17beta-estradiol + H2O + NADP+ | endoplasmic reticulum | 1.14.13.67 | CYP3A4 | 1449532, 9380738, 9380738, 1449532, 1449532, 9380738, 9380738, 1449532 Closed in the default model.
MAR02051 | estrone + H+ + NADPH + O2 → 4-hydroxyestrone + H2O + NADP+ | endoplasmic reticulum | 1.14.13.67 | CYP3A4 | 9380738, 1449532, 9380738, 9380738, 9380738, 1449532, 1449532, 1449532
MAR02078 | 4-hydroxyestrone + H+ + H2O2 ⇌ estrone-3,4-semiquinone + 2 H2O | endoplasmic reticulum | 1.11.1.7, 1.11.1.8, 1.11.2.2 | MPO or TPO or PRDX6 or EPX or LPO | -
MAR02054 | estrone + H+ + NADPH + O2 → 16alpha-hydroxyestrone + H2O + NADP+ | endoplasmic reticulum | 1.14.14.1 | CYP3A43 or CYP2D6 or CYP3A5 or CYP2C18 or CYP2E1 or CYP2J2 or CYP19A1 or CYP1B1 or CYP2C9 or CYP2C8 or CYP1A1 or CYP1A2 or CYP4B1 or CYP2U1 or CYP3A4 or CYP3A7 or CYP2C19 or CYP2S1 or CYP4F11 or CYP4Z1 or CYP4F12 or CYP4X1 or CYP4F8 or CYP2B6 or CYP2F1 or CYP2A13 or CYP2A7 or CYP2A6 | 12038704, 10337002
MAR02057 | estrone + H+ + NADPH + O2 → 2-hydroxyestrone + H2O + NADP+ | endoplasmic reticulum | 1.14.13.67 | CYP3A4 | 9380738, 1449532, 9380738, 1449532, 9380738, 1449532, 9380738, 1449532
MAR02059 | 2-hydroxyestrone + SAM ⇌ 2-methoxyestrone + H+ + SAH | endoplasmic reticulum | 2.1.1.6 | COMT or LRRC51 or TOMT | 11559542, 9380738, 11559542, 9380738, 9380738, 11559542, 11559542, 9380738
MAR02063 | 2-hydroxyestrone + H+ + H2O2 ⇌ estrone-2,3-semiquinone + 2 H2O | endoplasmic reticulum | 1.11.1.7, 1.11.1.8, 1.11.2.2 | MPO or TPO or PRDX6 or EPX or LPO | -
MAR02069 | 2-hydroxyestrone-1-S-glutathione ⇌ estrone-2,3-quinone + GSH | mitochondria | 2.5.1.18 | MGST1 or GSTO2 or GSTP1 or MGST2 or GSTT2 or GSTZ1 or GSTT2B or GSTM1 or GSTM5 or GSTM3 or MGST3 or GSTO1 or HPGDS or GSTM4 or GSTA4 or GSTA3 or GSTA5 or GSTK1 or GSTM2 or GSTA1 or GSTA2 | 9380738, 12119004, 12119004, 12119004, 12119004, 9380738, 9380738, 9380738
MAR02073 | 2-hydroxyestrone-4-S-glutathione ⇌ estrone-2,3-quinone + GSH | mitochondria | 2.5.1.18 | MGST1 or GSTO2 or GSTP1 or MGST2 or GSTT2 or GSTZ1 or GSTT2B or GSTM1 or GSTM5 or GSTM3 or MGST3 or GSTO1 or HPGDS or GSTM4 or GSTA4 or GSTA3 or GSTA5 or GSTK1 or GSTM2 or GSTA1 or GSTA2 | 9380738
MAR02084 | 4-hydroxyestrone-2-S-glutathione ⇌ estrone-3,4-quinone + GSH | mitochondria | 2.5.1.18 | MGST1 or GSTO2 or GSTP1 or MGST2 or GSTT2 or GSTZ1 or GSTT2B or GSTM1 or GSTM5 or GSTM3 or MGST3 or GSTO1 or HPGDS or GSTM4 or GSTA4 or GSTA3 or GSTA5 or GSTK1 or GSTM2 or GSTA1 or GSTA2 | 9380738, 12119004, 12119004, 12119004, 9380738, 12119004, 9380738, 9380738
MAR02096 | 17beta-estradiol-3,4-quinone + GSH ⇌ 4-hydroxy-17beta-estradiol-2-S-glutathione | mitochondria | 2.5.1.18 | MGST1 or GSTO2 or GSTP1 or MGST2 or GSTT2 or GSTZ1 or GSTT2B or GSTM1 or GSTM5 or GSTM3 or MGST3 or GSTO1 or HPGDS or GSTM4 or GSTA4 or GSTA3 or GSTA5 or GSTK1 or GSTM2 or GSTA1 or GSTA2 | 12119004, 9380738, 9380738, 12119004, 9380738, 12119004, 9380738, 12119004
MAR02107 | 17beta-estradiol-2,3-quinone + GSH ⇌ 2-hydroxy-17beta-estradiol-4-S-glutathione | mitochondria | 2.5.1.18 | MGST1 or GSTO2 or GSTP1 or MGST2 or GSTT2 or GSTZ1 or GSTT2B or GSTM1 or GSTM5 or GSTM3 or MGST3 or GSTO1 or HPGDS or GSTM4 or GSTA4 or GSTA3 or GSTA5 or GSTK1 or GSTM2 or GSTA1 or GSTA2 | 9705753
MAR02111 | 17beta-estradiol-2,3-quinone + GSH ⇌ 2-hydroxy-17beta-estradiol-1-S-glutathione | mitochondria | 2.5.1.18 | MGST1 or GSTO2 or GSTP1 or MGST2 or GSTT2 or GSTZ1 or GSTT2B or GSTM1 or GSTM5 or GSTM3 or MGST3 or GSTO1 or HPGDS or GSTM4 or GSTA4 or GSTA3 or GSTA5 or GSTK1 or GSTM2 or GSTA1 or GSTA2 | 9380738
MAR02070 | 2-hydroxyestrone-1-S-glutathione ⇌ estrone-2,3-quinone + GSH | endoplasmic reticulum | 2.5.1.18 | MGST1 or GSTO2 or GSTP1 or MGST2 or GSTT2 or GSTZ1 or GSTT2B or GSTM1 or GSTM5 or GSTM3 or MGST3 or GSTO1 or HPGDS or GSTM4 or GSTA4 or GSTA3 or GSTA5 or GSTK1 or GSTM2 or GSTA1 or GSTA2 | 9380738, 12119004, 12119004, 12119004, 12119004, 9380738, 9380738, 9380738
MAR02074 | 2-hydroxyestrone-4-S-glutathione ⇌ estrone-2,3-quinone + GSH | endoplasmic reticulum | 2.5.1.18 | MGST1 or GSTO2 or GSTP1 or MGST2 or GSTT2 or GSTZ1 or GSTT2B or GSTM1 or GSTM5 or GSTM3 or MGST3 or GSTO1 or HPGDS or GSTM4 or GSTA4 or GSTA3 or GSTA5 or GSTK1 or GSTM2 or GSTA1 or GSTA2 | 9380738
MAR02085 | 4-hydroxyestrone-2-S-glutathione ⇌ estrone-3,4-quinone + GSH | endoplasmic reticulum | 2.5.1.18 | MGST1 or GSTO2 or GSTP1 or MGST2 or GSTT2 or GSTZ1 or GSTT2B or GSTM1 or GSTM5 or GSTM3 or MGST3 or GSTO1 or HPGDS or GSTM4 or GSTA4 or GSTA3 or GSTA5 or GSTK1 or GSTM2 or GSTA1 or GSTA2 | 9380738, 12119004, 12119004, 12119004, 9380738, 12119004, 9380738, 9380738
MAR02097 | 17beta-estradiol-3,4-quinone + GSH ⇌ 4-hydroxy-17beta-estradiol-2-S-glutathione | endoplasmic reticulum | 2.5.1.18 | MGST1 or GSTO2 or GSTP1 or MGST2 or GSTT2 or GSTZ1 or GSTT2B or GSTM1 or GSTM5 or GSTM3 or MGST3 or GSTO1 or HPGDS or GSTM4 or GSTA4 or GSTA3 or GSTA5 or GSTK1 or GSTM2 or GSTA1 or GSTA2 | 12119004, 9380738, 9380738, 12119004, 9380738, 12119004, 9380738, 12119004
MAR02108 | 17beta-estradiol-2,3-quinone + GSH ⇌ 2-hydroxy-17beta-estradiol-4-S-glutathione | endoplasmic reticulum | 2.5.1.18 | MGST1 or GSTO2 or GSTP1 or MGST2 or GSTT2 or GSTZ1 or GSTT2B or GSTM1 or GSTM5 or GSTM3 or MGST3 or GSTO1 or HPGDS or GSTM4 or GSTA4 or GSTA3 or GSTA5 or GSTK1 or GSTM2 or GSTA1 or GSTA2 | 9705753
MAR02112 | 17beta-estradiol-2,3-quinone + GSH ⇌ 2-hydroxy-17beta-estradiol-1-S-glutathione | endoplasmic reticulum | 2.5.1.18 | MGST1 or GSTO2 or GSTP1 or MGST2 or GSTT2 or GSTZ1 or GSTT2B or GSTM1 or GSTM5 or GSTM3 or MGST3 or GSTO1 or HPGDS or GSTM4 or GSTA4 or GSTA3 or GSTA5 or GSTK1 or GSTM2 or GSTA1 or GSTA2 | 9380738
MAR02071 | 2-hydroxyestrone-1-S-glutathione ⇌ estrone-2,3-quinone + GSH | peroxisome | 2.5.1.18 | MGST1 or GSTO2 or GSTP1 or MGST2 or GSTT2 or GSTZ1 or GSTT2B or GSTM1 or GSTM5 or GSTM3 or MGST3 or GSTO1 or HPGDS or GSTM4 or GSTA4 or GSTA3 or GSTA5 or GSTK1 or GSTM2 or GSTA1 or GSTA2 | 9380738, 12119004, 12119004, 12119004, 12119004, 9380738, 9380738, 9380738
MAR02075 | 2-hydroxyestrone-4-S-glutathione ⇌ estrone-2,3-quinone + GSH | peroxisome | 2.5.1.18 | MGST1 or GSTO2 or GSTP1 or MGST2 or GSTT2 or GSTZ1 or GSTT2B or GSTM1 or GSTM5 or GSTM3 or MGST3 or GSTO1 or HPGDS or GSTM4 or GSTA4 or GSTA3 or GSTA5 or GSTK1 or GSTM2 or GSTA1 or GSTA2 | 9380738
MAR02086 | 4-hydroxyestrone-2-S-glutathione ⇌ estrone-3,4-quinone + GSH | peroxisome | 2.5.1.18 | MGST1 or GSTO2 or GSTP1 or MGST2 or GSTT2 or GSTZ1 or GSTT2B or GSTM1 or GSTM5 or GSTM3 or MGST3 or GSTO1 or HPGDS or GSTM4 or GSTA4 or GSTA3 or GSTA5 or GSTK1 or GSTM2 or GSTA1 or GSTA2 | 9380738, 12119004, 12119004, 12119004, 9380738, 12119004, 9380738, 9380738
MAR02098 | 17beta-estradiol-3,4-quinone + GSH ⇌ 4-hydroxy-17beta-estradiol-2-S-glutathione | peroxisome | 2.5.1.18 | MGST1 or GSTO2 or GSTP1 or MGST2 or GSTT2 or GSTZ1 or GSTT2B or GSTM1 or GSTM5 or GSTM3 or MGST3 or GSTO1 or HPGDS or GSTM4 or GSTA4 or GSTA3 or GSTA5 or GSTK1 or GSTM2 or GSTA1 or GSTA2 | 12119004, 9380738, 9380738, 12119004, 9380738, 12119004, 9380738, 12119004
MAR02109 | 17beta-estradiol-2,3-quinone + GSH ⇌ 2-hydroxy-17beta-estradiol-4-S-glutathione | peroxisome | 2.5.1.18 | MGST1 or GSTO2 or GSTP1 or MGST2 or GSTT2 or GSTZ1 or GSTT2B or GSTM1 or GSTM5 or GSTM3 or MGST3 or GSTO1 or HPGDS or GSTM4 or GSTA4 or GSTA3 or GSTA5 or GSTK1 or GSTM2 or GSTA1 or GSTA2 | 9705753
MAR02113 | 17beta-estradiol-2,3-quinone + GSH ⇌ 2-hydroxy-17beta-estradiol-1-S-glutathione | peroxisome | 2.5.1.18 | MGST1 or GSTO2 or GSTP1 or MGST2 or GSTT2 or GSTZ1 or GSTT2B or GSTM1 or GSTM5 or GSTM3 or MGST3 or GSTO1 or HPGDS or GSTM4 or GSTA4 or GSTA3 or GSTA5 or GSTK1 or GSTM2 or GSTA1 or GSTA2 | 9380738
MAR02089 | 17beta-estradiol-3,4-semiquinone + 2 H2O ⇌ 4-hydroxy-17beta-estradiol + H2O2 | lysosome | 1.11.1.7, 1.11.1.8, 1.11.2.2 | MPO or TPO or PRDX6 or EPX or LPO | -
MAR02091 | 17beta-estradiol-3,4-semiquinone + O2 → 17beta-estradiol-3,4-quinone + O2- | cytosol | - | - | 9380738, 9380738, 9380738
MAR02100 | 17beta-estradiol-2,3-semiquinone + 2 H2O ⇌ 2-hydroxyestradiol-17beta + H+ + H2O2 | lysosome | 1.11.1.7, 1.11.1.8, 1.11.2.2 | MPO or TPO or PRDX6 or EPX or LPO | -
MAR02102 | 17beta-estradiol-2,3-semiquinone + O2 → 17beta-estradiol-2,3-quinone + H+ + O2- | cytosol | - | - | 9380738, 9380738, 9380738

Genes: CYP3A43, CYP2D6, CYP3A5, CYP2C18, CYP2E1, CYP2J2, CYP19A1, CYP1B1, CYP2C9, CYP2C8, CYP1A1, CYP1A2, CYP4B1, CYP2U1, CYP3A4, CYP3A7, CYP2C19, CYP2S1, CYP4F11, CYP4Z1, CYP4F12, CYP4X1, CYP4F8, CYP2B6, CYP2F1, CYP2A13, CYP2A7, CYP2A6, CYP3A7-CYP3A51P, HSD17B6, HSD17B2, HSD17B1, HSD17B7, HSD17B12, HSD17B11, HSD17B8, SULT1E1, SULT1A1, SULT1A3, ARSD, STS, ARSL, COMT, LRRC51, TOMT, MPO, TPO, PRDX6, EPX, LPO, MGST1, GSTO2, GSTP1, MGST2, GSTT2, GSTZ1, GSTT2B, GSTM1, GSTM5, GSTM3, MGST3, GSTO1, HPGDS, GSTM4, GSTA4, GSTA3, GSTA5, GSTK1, GSTM2, GSTA1, GSTA2

Subsystem: Estrogen metabolism